One subsystem of AGORA2 Bacteroides fragilis CL03T00C08, a genome-scale metabolic model of Bacteroides fragilis CL03T00C08, version 2.01: 47 reactions and 41 genes.

1. D-alanine-polyphosphoribitol ligase
   45 D-alanine + 45 ATP + Prenol-45n teichoic acid → 45 AMP + 45 H2O + 45 Diphosphate + Prenol-45n teichoic acid-alanine substituted  (cytosol)
   Genes: unknown gene and HMPREF1066_RS06700 and unknown genes

2. R07384
   CMP + 2 H+ + Plasmenylethanolamine ⇌ 1-Alkenyl-2-acylglycerol + CDP-ethanolamine(1-)  (cytosol)
   Genes: HMPREF1066_RS19635 or WP_005784008.1

3. Ethanolamine ammonia-lyase, EC 4.3.1.7
   Ethanolamine → Acetaldehyde + Ammonium  (cytosol)
   Genes: HMPREF1066_RS01015 or WP_005791759.1

4. Ethanolamine phosphorylase, EC 4.99.1.-
   Ethanolamine + phosphate → (2-Aminoethyl)phosphonate + Hydrogen peroxide  (cytosol)
   Genes: HMPREF1066_RS09830

5. glucosamine-1-phosphate N-acetyltransferase, EC 2.3.1.157
   Acetyl-CoA + D-Glucosamine 1-phosphate → N-Acetyl-D-glucosamine 1-phosphate + CoA + H+  (cytosol)
   Genes: 997878.3.2599_5_4.peg

6. glutamine synthetase (uaaAgld), EC 6.3.1.2
   ATP + Ammonium + Undecaprenyl-diphospho-N-acetylmuramoyl-(N-acetylglucosamine)-L-alanyl-D-glutamyl-L-lysyl-D-alanyl-D-alanine → ADP + H+ + phosphate + Undecaprenyl-diphospho-N-acetylmuramoyl-(N-acetylglucosamine)-L-alanyl-D-glutaminyl-L-lysyl-D-alanyl-D-alanine  (cytosol)
   Genes: HMPREF1066_RS10670

7. dTDP-4-oxo-2,6-dideoxy-D-glucose 3,5-epimerase
   dTDP-4-oxo-2,6-dideoxy-D-glucose ⇌ dTDP-4-oxo-2,6-dideoxy-L-mannose  (cytosol)
   Genes: HMPREF1066_RS05620

8. dTDP-4-oxo-2,6-dideoxy-L-glucose epimerase
   dTDP-4-oxo-2,6-dideoxy-alpha-D-glucose ⇌ dTDP-4-oxo-2,6-dideoxy-L-glucose  (cytosol)
   Genes: HMPREF1066_RS05620

9. phosphoglucosamine mutase, EC 5.4.2.10
   D-Glucosamine 1-phosphate ⇌ D-Glucosamine 6-phosphate  (cytosol)
   Genes: 997878.3.3985_3.peg

10. Polyglycerol-phosphate alpha-glucosyltransferase
   Prenol-45n teichoic acid + 45 UDPglucose ⇌ 45 H+ + Prenol-45n teichoic acid-glucose substituted + 45 UDP  (cytosol)
   Genes: HMPREF1066_RS08550

11. DTDP-4-Dehydrorhamnose 3, 5-Epimerase, EC 5.1.3.13
   dTDP-4-dehydro-6-deoxy-alpha-D-glucose(2-) → dTDP-4-dehydro-6-deoxy-L-mannose(2-)  (cytosol)
   Genes: WP_005786326.1 or HMPREF1066_RS05190 or HMPREF1066_RS17180 or HMPREF1066_RS15870 or WP_005787720.1 or WP_005790076.1 or HMPREF1066_RS13790 or WP_005785493.1 or HMPREF1066_RS10460

12. Myristoyl-lipoteichoic acid synthesis n=24 linked glucose substituted
   Myristoyllipoteichoic acid (n=24), linked, unsubstituted + 24 UDPglucose ⇌ 24 H+ + Myristoyllipoteichoic acid (n=24), linked, glucose substituted + 24 UDP  (cytosol)
   Genes: HMPREF1066_RS08550

13. Palmitoyl-lipoteichoic acid synthesis n=24 linked glucose substituted
   Palmitoyllipoteichoic acid (n=24), linked, unsubstituted + 24 UDPglucose ⇌ 24 H+ + Palmitoyllipoteichoic acid (n=24), linked, glucose substituted + 24 UDP  (cytosol)
   Genes: HMPREF1066_RS08550

14. Stearoyl-lipoteichoic acsd synthesis n=24 linked glucose substituted
   Stearoyllipoteichoic acid (n=24), linked, unsubstituted + 24 UDPglucose ⇌ 24 H+ + Stearoyllipoteichoic acid (n=24), linked, glucose substituted + 24 UDP  (cytosol)
   Genes: HMPREF1066_RS08550

15. Anteisopentadecanoyl-lipoteichoic acid synthesis n=24 linked glucose substituted
   Anteisopentadecanoyllipoteichoic acid (n=24), linked, unsubstituted + 24 UDPglucose ⇌ Anteisopentadecanoyllipoteichoic acid (n=24), linked, glucose substituted + 24 H+ + 24 UDP  (cytosol)
   Genes: HMPREF1066_RS08550

16. Anteisoheptadecanoyl-lipoteichoic acid synthesis n=24 linked glucose substituted
   Anteisoheptadecanoyllipoteichoic acid (n=24), linked, unsubstituted + 24 UDPglucose ⇌ Anteisoheptadecanoyllipoteichoic acid (n=24), linked, glucose substituted + 24 H+ + 24 UDP  (cytosol)
   Genes: HMPREF1066_RS08550

17. Isotetradecanoyl-lipoteichoic acid synthesis n=24 linked glucose substituted
   Isotetradecanoyllipoteichoic acid (n=24), linked, unsubstituted + 24 UDPglucose ⇌ 24 H+ + Isotetradecanoyllipoteichoic acid (n=24), linked, glucose substituted + 24 UDP  (cytosol)
   Genes: HMPREF1066_RS08550

18. Isopentadecanoyl-lipoteichoic acid synthesis n=24 linked glucose substituted
   Isopentadecanoyllipoteichoic acid (n=24), linked, unsubstituted + 24 UDPglucose ⇌ 24 H+ + Isopentadecanoyllipoteichoic acid (n=24), linked, glucose substituted + 24 UDP  (cytosol)
   Genes: HMPREF1066_RS08550

19. Isohexadecanoyl-lipoteichoic acid synthesis n=24 linked glucose substituted
   Isohexadecanoyllipoteichoic acid (n=24), linked, unsubstituted + 24 UDPglucose ⇌ 24 H+ + Isohexadecanoyllipoteichoic acid (n=24), linked, glucose substituted + 24 UDP  (cytosol)
   Genes: HMPREF1066_RS08550

20. Isoheptadecanoyl-lipoteichoic acid synthesis n=24 linked glucose substituted
   Isoheptadecanoyllipoteichoic acid (n=24), linked, unsubstituted + 24 UDPglucose ⇌ 24 H+ + Isoheptadecanoyllipoteichoic acid (n=24), linked, glucose substituted + 24 UDP  (cytosol)
   Genes: HMPREF1066_RS08550

21. myristoyl-lipoteichoic acid synthesis (n=24), linked, N-acetylglucosamine substituted, EC 2.7.8.-
   Myristoyllipoteichoic acid (n=24), linked, unsubstituted + 24 UDP-N-acetyl-alpha-D-glucosamine(2-) ⇌ 24 H+ + Myristoyllipoteichoic acid (n=24), linked, N-acetyl-D-glucosamine + 24 UDP  (cytosol)
   Genes: HMPREF1066_RS05155 or HMPREF1066_RS09570 or HMPREF1066_RS04200

22. palmitoyl-lipoteichoic acid synthesis (n=24), linked, N-acetylglucosamine substituted, EC 2.7.8.-
   Palmitoyllipoteichoic acid (n=24), linked, unsubstituted + 24 UDP-N-acetyl-alpha-D-glucosamine(2-) ⇌ 24 H+ + Palmitoyllipoteichoic acid (n=24), linked, N-acetyl-D-glucosamine + 24 UDP  (cytosol)
   Genes: HMPREF1066_RS04200 or HMPREF1066_RS05155 or HMPREF1066_RS09570

23. stearoyl-lipoteichoic acid synthesis (n=24), linked, N-acetylglucosamine substituted, EC 2.7.8.-
   Stearoyllipoteichoic acid (n=24), linked, unsubstituted + 24 UDP-N-acetyl-alpha-D-glucosamine(2-) ⇌ 24 H+ + Stearoyllipoteichoic acid (n=24), linked, N-acetyl-D-glucosamine + 24 UDP  (cytosol)
   Genes: HMPREF1066_RS05155 or HMPREF1066_RS09570 or HMPREF1066_RS04200

24. anteisopentadecanoyl-lipoteichoic acid synthesis (n=24), linked, N-acetylglucosamine substituted, EC 2.7.8.-
   Anteisopentadecanoyllipoteichoic acid (n=24), linked, unsubstituted + 24 UDP-N-acetyl-alpha-D-glucosamine(2-) ⇌ Anteisopentadecanoyllipoteichoic acid (n=24), linked, N-acetyl-D-glucosamine + 24 H+ + 24 UDP  (cytosol)
   Genes: HMPREF1066_RS04200 or HMPREF1066_RS05155 or HMPREF1066_RS09570

25. anteisoheptadecanoyl-lipoteichoic acid synthesis (n=24), linked, N-acetylglucosamine substituted, EC 2.7.8.-
   Anteisoheptadecanoyllipoteichoic acid (n=24), linked, unsubstituted + 24 UDP-N-acetyl-alpha-D-glucosamine(2-) ⇌ Anteisoheptadecanoyllipoteichoic acid (n=24), linked, N-acetyl-D-glucosamine + 24 H+ + 24 UDP  (cytosol)
   Genes: HMPREF1066_RS05155 or HMPREF1066_RS09570 or HMPREF1066_RS04200

26. isotetradecanoyl-lipoteichoic acid synthesis (n=24), linked, N-acetylglucosamine substituted, EC 2.7.8.-
   Isotetradecanoyllipoteichoic acid (n=24), linked, unsubstituted + 24 UDP-N-acetyl-alpha-D-glucosamine(2-) ⇌ 24 H+ + Isotetradecanoyllipoteichoic acid (n=24), linked, N-acetyl-D-glucosamine + 24 UDP  (cytosol)
   Genes: HMPREF1066_RS09570 or HMPREF1066_RS05155 or HMPREF1066_RS04200

27. isopentadecanoyl-lipoteichoic acid synthesis (n=24), linked, N-acetylglucosamine substituted, EC 2.7.8.-
   Isopentadecanoyllipoteichoic acid (n=24), linked, unsubstituted + 24 UDP-N-acetyl-alpha-D-glucosamine(2-) ⇌ 24 H+ + Isopentadecanoyllipoteichoic acid (n=24), linked, N-acetyl-D-glucosamine + 24 UDP  (cytosol)
   Genes: HMPREF1066_RS04200 or HMPREF1066_RS05155 or HMPREF1066_RS09570

28. isohexadecanoyl-lipoteichoic acid synthesis (n=24), linked, N-acetylglucosamine substituted, EC 2.7.8.-
   Isohexadecanoyllipoteichoic acid (n=24), linked, unsubstituted + 24 UDP-N-acetyl-alpha-D-glucosamine(2-) ⇌ 24 H+ + Isohexadecanoyllipoteichoic acid (n=24), linked, N-acetyl-D-glucosamine + 24 UDP  (cytosol)
   Genes: HMPREF1066_RS04200 or HMPREF1066_RS05155 or HMPREF1066_RS09570

29. isoheptadecanoyl-lipoteichoic acid synthesis (n=24), linked, N-acetylglucosamine substituted, EC 2.7.8.-
   Isoheptadecanoyllipoteichoic acid (n=24), linked, unsubstituted + 24 UDP-N-acetyl-alpha-D-glucosamine(2-) ⇌ 24 H+ + Isoheptadecanoyllipoteichoic acid (n=24), linked, N-acetyl-D-glucosamine + 24 UDP  (cytosol)
   Genes: HMPREF1066_RS04200 or HMPREF1066_RS09570 or HMPREF1066_RS05155

30. teichuronic acid n=45 unlinked GalNAc-GlcA repeated
   45 UDP-N-acetyl-D-galactosamine(2-) + 45 UDP-D-glucuronate ⇌ 45 H+ + teichuronic acid (GlcA + GalNac, 45 repeating unit) + 45 UDP + 45 UMP  (cytosol)
   Genes: unknown genes and HMPREF1066_RS17100

31. UDP-N-acetylenolpyruvoylglucosamine reductase, EC 1.1.1.158
   H+ + NADPH + UDP-N-acetyl-3-O-(1-carboxyvinyl)-D-glucosamine → NADP+ + UDP-N-acetylmuramate  (cytosol)
   Genes: WP_005788761.1 or HMPREF1066_RS08250

32. UDP-N-acetylmuramoyl-L-alanine synthetase, EC 6.3.2.8
   L-alanine + ATP + UDP-N-acetylmuramate → ADP + H+ + phosphate + UDP-N-acetylmuramoyl-L-alanine  (cytosol)
   Genes: HMPREF1066_RS19655 or WP_005786421.1

33. UDP-N-acetylmuramoyl-L-alanyl-D-glutamate synthetase, EC 6.3.2.9
   ATP + D-Glutamate + UDP-N-acetylmuramoyl-L-alanine → ADP + H+ + phosphate + UDP-N-acetylmuramoyl-L-alanyl-D-glutamate  (cytosol)
   Genes: HMPREF1066_RS19640 or WP_005784006.1

34. UDP-N-acetylmuramoyl-L-alanyl-D-glutamate:L-lysine ligase
   ATP + L-lysine + UDP-N-acetylmuramoyl-L-alanyl-D-glutamate ⇌ ADP + H+ + phosphate + UDP-N-acetylmuramoyl-L-alanyl-alpha-D-glutamyl-L-lysine  (cytosol)
   Genes: WP_032497450.1 or HMPREF1066_RS0121185

35. UDP-N-acetylmuramoyl-L-alanyl-D-glutamyl-meso-2,6-diaminopimelate synthetase, EC 6.3.2.13
   meso-2,6-Diaminoheptanedioate + ATP + UDP-N-acetylmuramoyl-L-alanyl-D-glutamate → ADP + H+ + phosphate + UDP-N-acetylmuramoyl-L-alanyl-D-gamma-glutamyl-meso-2,6-diaminopimelate  (cytosol)
   Genes: HMPREF1066_RS19630

36. UDP-N-acetylmuramoyl-L-alanyl-D-glutamyl-meso-2,6-diaminopimeloyl-D-alanyl-D-alanine synthetase, EC 6.3.2.15
   D-Alanyl-D-alanine + ATP + UDP-N-acetylmuramoyl-L-alanyl-D-gamma-glutamyl-meso-2,6-diaminopimelate → ADP + H+ + phosphate + UDP-N-acetylmuramoyl-L-alanyl-D-glutamyl-meso-2,6-diaminopimeloyl-D-alanyl-D-alanine  (cytosol)

37. phospho-N-acetylmuramoyl-pentapeptide-transferase (meso-2,6-diaminopimelate), EC 2.7.8.13
   Undecaprenyl phosphate + UDP-N-acetylmuramoyl-L-alanyl-D-glutamyl-meso-2,6-diaminopimeloyl-D-alanyl-D-alanine → Undecaprenyl-diphospho-N-acetylmuramoyl-L-alanyl-D-glutamyl-meso-2,6-diaminopimeloyl-D-alanyl-D-alanine + UMP  (cytosol)
   Genes: HMPREF1066_RS19635 or WP_005784008.1

38. UDP-N-acetylglucosamine-N-acetylmuramyl-(pentapeptide)pyrophosphoryl-undecaprenol N-acetylglucosamine transferase, EC 2.4.1.227
   UDP-N-acetyl-alpha-D-glucosamine(2-) + Undecaprenyl-diphospho-N-acetylmuramoyl-L-alanyl-D-glutamyl-meso-2,6-diaminopimeloyl-D-alanyl-D-alanine → H+ + Undecaprenyl-diphospho-N-acetylmuramoyl-(N-acetylglucosamine)-L-ala-D-glu-meso-2,6-diaminopimeloyl-D-ala-D-ala + UDP  (cytosol)
   Genes: HMPREF1066_RS19650 or WP_005784003.1

39. glutamine synthetase (uaagmda), EC 6.3.1.2
   ATP + Ammonium + Undecaprenyl-diphospho-N-acetylmuramoyl-(N-acetylglucosamine)-L-ala-D-glu-meso-2,6-diaminopimeloyl-D-ala-D-ala → ADP + H+ + phosphate + Undecaprenyl-diphospho-N-acetylmuramoyl-(N-acetylglucosamine)-L-alanyl-D-glutaminyl-meso-2,6-diaminopimeloyl-D-alanyl-D-alanine  (cytosol)
   Genes: HMPREF1066_RS10670

40. Peptidoglycan subunit synthesis
   Peptidoglycan polymer (n-1 subunits) + H+ + Undecaprenyl-diphospho-N-acetylmuramoyl-(N-acetylglucosamine)-L-ala-D-glu-meso-2,6-diaminopimeloyl-D-ala-D-ala → Peptidoglycan polymer (n subunits) + CO2 + Undecaprenyl diphosphate  (cytosol)
   Genes: HMPREF1066_RS14275

41. undecaprenyl-diphosphatase, EC 3.6.1.27
   H2O + Undecaprenyl diphosphate → H+ + phosphate + Undecaprenyl phosphate  (cytosol)
   Genes: HMPREF1066_RS20535 or WP_005783633.1

42. UDP-N-acetylglucosamine:undecaprenylphosphate N-acetylglucosamine -1-phosphate transferase, EC 2.7.8.33
   UDP-N-acetyl-alpha-D-glucosamine(2-) + Undecaprenyl phosphate → UMP + Undecaprenyl diphospho N-acetyl-glucosamine  (cytosol)
   Genes: HMPREF1066_RS05155 or HMPREF1066_RS09570 or HMPREF1066_RS04200

43. phospho-N-acetylmuramoyl-pentapeptide-transferase (gamma-glutamate), EC 2.7.8.13
   UDP-N-acetylmuramoyl-L-alanyl-gamma-D-glutamyl-L-lysyl-D-alanyl-D-alanine + Undecaprenyl phosphate → Undecaprenyl-diphospho-N-acetylmuramoyl-L-alanyl-gamma-D-glutamyl-L-lysyl-D-alanyl-D-alanine + UMP  (cytosol)
   Genes: HMPREF1066_RS19635 or WP_005784008.1

44. UDP-N-acetylglucosamine-N-acetylmuramyl-(pentapeptide)pyrophosphoryl-undecaprenol N-acetylglucosamine transferase, EC 2.4.1.227
   Undecaprenyl-diphospho-N-acetylmuramoyl-L-alanyl-gamma-D-glutamyl-L-lysyl-D-alanyl-D-alanine + UDP-N-acetyl-alpha-D-glucosamine(2-) → H+ + Undecaprenyl-diphospho-N-acetylmuramoyl-(N-acetylglucosamine)-L-alanyl-gamma-D-glutamyl-L-lysyl-D-alanyl-D-alanine + UDP  (cytosol)
   Genes: HMPREF1066_RS19650 or WP_005784003.1

45. glutamine synthetase (uaaGgla), EC 6.3.1.2
   ATP + Ammonium + Undecaprenyl-diphospho-N-acetylmuramoyl-(N-acetylglucosamine)-L-alanyl-gamma-D-glutamyl-L-lysyl-D-alanyl-D-alanine → ADP + H+ + phosphate + Undecaprenyl-diphospho-N-acetylmuramoyl-(N-acetylglucosamine)-L-alanyl-D-isoglutaminyl-L-lysyl-D-alanyl-D-alanine  (cytosol)
   Genes: HMPREF1066_RS10670

46. Undecaprenyl diphosphate synthase, EC 2.5.1.31
   Farnesyl diphosphate + 8 Isopentenyl diphosphate → 8 Diphosphate + Undecaprenyl diphosphate  (cytosol)
   Genes: HMPREF1066_RS18795 or HMPREF1066_RS20350

47. URFGTT, EC 2.1.1.-
   2-Octaprenyl-6-methoxy-1,4-benzoquinone + S-Adenosyl-L-methionine → 2-Octaprenyl-3-methyl-6-methoxy-1,4-benzoquinone + S-Adenosyl-L-homocysteine + H+  (cytosol)
   Genes: 997878.3.954_13.peg

Genes: HMPREF1066_RS05155, HMPREF1066_RS09570, HMPREF1066_RS04200, HMPREF1066_RS06700, WP_032497450.1, HMPREF1066_RS0121185, HMPREF1066_RS19635, WP_005784008.1, HMPREF1066_RS01015, WP_005791759.1, HMPREF1066_RS09830, 997878.3.2599_5_4.peg, HMPREF1066_RS10670, HMPREF1066_RS05620, HMPREF1066_RS14275, 997878.3.3985_3.peg, HMPREF1066_RS08550, WP_005786326.1, HMPREF1066_RS05190, HMPREF1066_RS17180, HMPREF1066_RS15870, WP_005787720.1, WP_005790076.1, HMPREF1066_RS13790, WP_005785493.1, HMPREF1066_RS10460, HMPREF1066_RS17100, HMPREF1066_RS19630, HMPREF1066_RS19650, WP_005784003.1, HMPREF1066_RS19640, WP_005784006.1, HMPREF1066_RS19655, WP_005786421.1, WP_005788761.1, HMPREF1066_RS08250, HMPREF1066_RS20535, WP_005783633.1, HMPREF1066_RS18795, HMPREF1066_RS20350, 997878.3.954_13.peg

Subsystem: Cell wall biosynthesis